Ether lipid metabolism in Escherichia coli
Subsystem of Escherichia_coli_str__K-12_substr__MG1655_SEED_model (Waschina/gapseqEval), a genome-scale metabolic model of Escherichia coli. It holds 3 reactions and 2 genes.
The model file names no subsystems; reactions are grouped by the subsystem or pathway that their identifiers have in BiGG, VMH, KEGG or MetaCyc, so a group may be only a fragment of its pathway.

reaction | equation | compartment | EC | gene rule | PMID
rxn07261 | CMP + 2 H+ + Plasmenylethanolamine <=> CDPethanolamine + 1-Alkenyl-2-acylglycerol | cytosol_0 | 2.7.8.1 | fig|511145.696.peg.3832 | -
CDPethanolamine 1 alkyl 2 acylglycerol ethanolaminephosphotransferase | CDPethanolamine + 1-Alkyl-2-acylglycerol <=> CMP + 2 H+ + 1-Alkyl-2-acylglycerophosphoethanolamine | cytosol_0 | 2.7.8.1 | fig|511145.696.peg.3832 | -
Acetyl-CoA:1-alkyl-sn-glycero-3-phosphate 2-O-acetyltransferase | Acetyl-CoA + 1-Alkyl-sn-glycero-3-phosphate <=> CoA + 2-Acetyl-1-alkyl-sn-glycero-3-phosphate | cytosol_0 | 2.3.1.105 | fig|511145.696.peg.2071 | -

Genes: fig|511145.696.peg.3832, fig|511145.696.peg.2071